Salmonella_consensus_build_1 - 99287 (wbryant/incognito): Threonine and Lysine Metabolism
Organism: Salmonella enterica subsp. enterica serovar Typhimurium str. LT2
18 reactions and 19 genes.

1. aspartate kinase, EC 2.7.2.4
   ATP + L-Aspartate <=> ADP + 4-Phospho-L-aspartate  (cytosol)
   Genes: thrA [STM0002] or metL [STM4101] or lysC [STM4220]

2. aspartate semialdehyde dehydrogenase, EC 1.2.1.11
   Phosphate + Nicotinamide-adenine-dinucleotide-phosphate + L-Aspartate-4-semialdehyde <=> H + Nicotinamide-adenine-dinucleotide-phosphate--reduced + 4-Phospho-L-aspartate  (cytosol)
   Genes: asd [STM3539]

3. L allo threonine dehydrogenase, EC 1.1.1.381
   Nicotinamide-adenine-dinucleotide-phosphate + L-Allo-threonine <=> H + Nicotinamide-adenine-dinucleotide-phosphate--reduced + L-2-Amino-3-oxobutanoate  (cytosol)
   Genes: ydfG [STM1511]

4. L 2 amino 3 oxobutanoate decarboxylation spontaneous, EC 1.1.1.381
   H + L-2-Amino-3-oxobutanoate => CO2 + Aminoacetone  (cytosol)
   Genes: none (spontaneous)

5. dihydrodipicolinate reductase NADPH, EC 1.3.1.26
   H + Nicotinamide-adenine-dinucleotide-phosphate--reduced + 2-3-Dihydrodipicolinate => Nicotinamide-adenine-dinucleotide-phosphate + 2-3-4-5-Tetrahydrodipicolinate  (cytosol)
   Genes: dapB [STM0064]

6. homoserine dehydrogenase NADPH, EC 1.1.1.3
   Nicotinamide-adenine-dinucleotide-phosphate + L-Homoserine <=> H + Nicotinamide-adenine-dinucleotide-phosphate--reduced + L-Aspartate-4-semialdehyde  (cytosol)
   Genes: metL [STM4101] or thrA [STM0002]

7. dihydrodipicolinate synthase
   Pyruvate + L-Aspartate-4-semialdehyde => H + 2-3-Dihydrodipicolinate + 2 H2O  (cytosol)
   Genes: dapA [STM2489]

8. tetrahydrodipicolinate succinylase, EC 2.3.1.117
   H2O + Succinyl-CoA + 2-3-4-5-Tetrahydrodipicolinate => Coenzyme-A + N-Succinyl-2-L-amino-6-oxoheptanedioate  (cytosol)
   Genes: dapD [STM0213]

9. succinyldiaminopimelate transaminase, EC 2.6.1.17
   2-Oxoglutarate + N-Succinyl-LL-2-6-diaminoheptanedioate <=> L-Glutamate + N-Succinyl-2-L-amino-6-oxoheptanedioate  (cytosol)
   Genes: argD [STM3468]

10. homoserine kinase, EC 2.7.1.39
   ATP + L-Homoserine => ADP + H + O-Phospho-L-homoserine  (cytosol)
   Genes: thrB [STM0003]

11. threonine synthase, EC 4.2.3.1
   H2O + O-Phospho-L-homoserine => Phosphate + L-Threonine  (cytosol)
   Genes: thrC [STM0004]

12. Threonine aldolase
   L-Threonine => Acetaldehyde + Glycine  (cytosol)
   Genes: glyA [STM2555] or ltaA [STM0934]

13. phospho L threonine phosphatase periplasmic, EC 3.1.3
   H2O + L-Threonine-O-3-phosphate => Phosphate + L-Threonine  (periplasm)
   Genes: aphA [STM4249]

14. succinyl diaminopimelate desuccinylase, EC 3.5.1.18
   H2O + N-Succinyl-LL-2-6-diaminoheptanedioate => Succinate + LL-2-6-Diaminoheptanedioate  (cytosol)
   Genes: dapE [STM2483]

15. diaminopimelate epimerase, EC 5.1.1.7
   LL-2-6-Diaminoheptanedioate <=> meso-2-6-Diaminoheptanedioate  (cytosol)
   Genes: dapF [STM3947]

16. diaminopimelate decarboxylase, EC 4.1.1.20
   H + meso-2-6-Diaminoheptanedioate => CO2 + L-Lysine  (cytosol)
   Genes: lysA [STM3013]

17. lysine decarboxylase, EC 4.1.1.18
   H + L-Lysine => CO2 + 1-5-Diaminopentane  (cytosol)
   Genes: ldcC [STM0234] or cadA [STM2559]

18. L allo Threonine Aldolase
   L-Allo-threonine => Acetaldehyde + Glycine  (cytosol)
   Genes: glyA [STM2555] or ltaA [STM0934]